One subsystem of Gut microbiome atlas model msp_0537, a genome-scale metabolic model of Alistipes sp. An31A & Marseille-P5061 & UBA1813 (metagenomic species pangenome msp_0537): 11 reactions.
The model file names no subsystems; reactions are grouped by the subsystem or pathway that their identifiers have in BiGG, VMH, KEGG or MetaCyc, so a group may be only a fragment of its pathway.

1. ATP:pyruvate,orthophosphate phosphotransferase, EC 2.7.9.1
   PPi + AMP + Phosphoenolpyruvate → ATP + Phosphate + Pyruvate + H+  (cytosol)

2. (S)-Malate:NADP+ oxidoreductase(oxaloacetate-decarboxylating), EC 1.1.1.38, 1.1.1.39, 1.1.1.40, 4.1.1.3
   NAD + L-Malate ⇌ NADH + CO2 + Pyruvate  (cytosol)

3. (S)-Malate:NADP+ oxidoreductase(oxaloacetate-decarboxylating), EC 1.1.1.38, 1.1.1.39, 1.1.1.40, 4.1.1.3
   NADP + L-Malate ⇌ NADPH + CO2 + Pyruvate  (cytosol)

4. (R)-Lactate:NAD+ oxidoreductase, EC 1.1.1.28
   NADH + Pyruvate + H+ → NAD + D-Lactate  (cytosol)

5. Oxaloacetate carboxy-lyase, EC 4.1.1.3
   Oxaloacetate + H+ → CO2 + Pyruvate  (cytosol)

6. Acetyl adenylate:CoA ligase (AMP-forming), EC 6.2.1.1
   CoA + Acetyl adenylate → AMP + Acetyl-CoA  (cytosol)

7. Acetyl-CoA hydrolase, EC 3.1.2.1
   H2O + Acetyl-CoA → CoA + Acetate + H+  (cytosol)

8. Acetate:CoA ligase (AMP-forming), EC 6.2.1.1
   PPi + Acetyl adenylate → ATP + Acetate + H+  (cytosol)

9. S-(2-Hydroxyacyl)glutathione hydrolase, EC 3.1.2.6
   H2O + (R)-S-Lactoylglutathione → GSH + H+ + D-Lactate  (cytosol)

10. NTP:pyruvate O2-phosphotransferase, EC 2.7.1.40
   Phosphoenolpyruvate + NDP → Pyruvate + NTP  (cytosol)

11. (R)-S-Lactoylglutathione methylglyoxal-lyase (isomerizing), EC 4.4.1.5
   (R)-S-Lactoylglutathione → GSH + 2-Oxopropanal  (cytosol)

Subsystem: Pyruvate metabolism